gmx (ericamanga/SoybeanSeedModel): Reactions with no subsystem (part 7 of 15)
Organism: an organism or community that the file does not name
2619 reactions and 6079 genes.

- L-phenylalanyl-tRNAphe + Protein-polymerisation-cost_c + Protein-processing-cost_c + Protein-tranlocation-cost_c -> PHE-tRNAs_c in the cytosol. pPHE_biomass, no gene assigned.
- L-Phenylalanine -> ammonium + trans-cinnamate in the cytosol. PHENYLALANINE-AMMONIA-LYASE-RXN, encoded by GLYMA.03G181600 or GLYMA.03G181700 or GLYMA.10G209800 or GLYMA.13G145000 or GLYMA.20G180800 or GLYMA.19G182300 or GLYMA.10G058200 or GLYMA.02G309300.
- UDP-alpha;-D-glucose + trans-cinnamate -> UDP + trans-cinnamoyl-beta;-D-glucoside in the cytosol. CINNAMATE-GLUCOSYLTRANSFERASE-RXN, encoded by GLYMA.07G254900 or GLYMA.02G105100 or GLYMA.02G104900 or GLYMA.02G104700 or GLYMA.02G105300 or GLYMA.11G000500 or GLYMA.02G104800 or GLYMA.02G104300 or GLYMA.02G104500 or GLYMA.07G215500 or GLYMA.17G166500 or GLYMA.02G104400 or GLYMA.10G262700.
- coenzyme A + ATP + trans-cinnamate -> diphosphate + AMP + (E)-cinnamoyl-CoA in the cytosol. RXN-2001, encoded by GLYMA.18G044900 or GLYMA.02G239400 or GLYMA.14G209600 or GLYMA.02G240100 or GLYMA.02G239300 or GLYMA.01G232100 or GLYMA.02G042200 or GLYMA.13G152900 or GLYMA.14G208200 or GLYMA.02G239500 or GLYMA.14G208300 or GLYMA.11G083800 or GLYMA.01G232200 or GLYMA.11G014900.
- S-adenosyl-L-methionine + trans-cinnamate -> S-adenosyl-L-homocysteine + methylcinnamate in the cytosol. RXN-6721, no gene assigned.
- H+ + NADPH + oxygen + trans-cinnamate -> NADP+ + H2O + 2-coumarate in the cytosol. TRANS-CINNAMATE-2-MONOOXYGENASE-RXN, no gene assigned.
- UDP-alpha;-D-glucose + 2-coumarate -> H+ + UDP + trans-beta;-D-glucosyl-2-hydroxycinnamate in the cytosol. 2.4.1.114-RXN, encoded by GLYMA.07G254900 or GLYMA.02G105100 or GLYMA.02G104900 or GLYMA.02G104700 or GLYMA.02G105300 or GLYMA.11G000500 or GLYMA.02G104800.
- trans-beta;-D-glucosyl-2-hydroxycinnamate -> cis-coumarinic acid-beta;-D-glucoside in the cytosol. RXN-8035, no gene assigned.
- H2O + cis-coumarinic acid-beta;-D-glucoside -> beta;-D-glucose + coumarinate in the cytosol. RXN-8036, encoded by GLYMA.12G222800 or GLYMA.07G258600 or GLYMA.07G258700 or GLYMA.12G222900.
- H+ + coumarinate -> H2O + coumarin in the cytosol. RXN-8037, no gene assigned.
- H+ + NADPH + oxygen + trans-cinnamate -> NADP+ + H2O + 4-coumarate in the cytosol. TRANS-CINNAMATE-4-MONOOXYGENASE-RXN, encoded by GLYMA.20G114200 or GLYMA.10G275600 or GLYMA.14G205200 or GLYMA.02G236500.
- UDP-alpha;-D-glucose + 4-coumarate -> H+ + UDP + 4-O-beta;-D-glucosyl-4-hydroxycinnamate in the cytosol. 2.4.1.126-RXN, encoded by GLYMA.07G254900 or GLYMA.02G105100 or GLYMA.02G104900 or GLYMA.02G104700 or GLYMA.02G105300 or GLYMA.11G000500 or GLYMA.02G104800.
- coenzyme A + 4-coumarate + ATP -> 4-coumaryl-CoA + diphosphate + AMP in the cytosol. 4-COUMARATE--COA-LIGASE-RXN, encoded by GLYMA.17G064500 or GLYMA.01G232400 or GLYMA.13G372000 or GLYMA.17G064400 or GLYMA.11G010500 or GLYMA.17G064600 or GLYMA.11G091600 or GLYMA.15G001700 or GLYMA.13G323000 or GLYMA.13G095600 or GLYMA.07G112700 or GLYMA.18G044900 or GLYMA.02G239400 or GLYMA.14G209600 or GLYMA.02G240100 or GLYMA.02G239300 or GLYMA.01G232100 or GLYMA.02G042200 or GLYMA.13G152900 or GLYMA.14G208200 or GLYMA.02G239500 or GLYMA.14G208300 or GLYMA.11G083800 or GLYMA.01G232200 or GLYMA.11G014900 or GLYMA.18G136100.
- 4-coumaryl-CoA + shikimate -> coenzyme A + 4-coumaroylshikimate in the cytosol. 2.3.1.133-RXN, encoded by GLYMA.03G078200 or GLYMA.04G040200 or GLYMA.08G003700 or GLYMA.16G180500 or GLYMA.09G134600 or GLYMA.04G040000 or GLYMA.07G021600 or GLYMA.13G371000 or GLYMA.17G171300 or GLYMA.08G220200 or GLYMA.05G092400 or GLYMA.15G002600 or GLYMA.17G152600 or GLYMA.18G029900 or GLYMA.08G003800 or GLYMA.06G041400 or GLYMA.15G241300 or GLYMA.10G061300 or GLYMA.02G067200 or GLYMA.10G060700 or GLYMA.11G166800 or GLYMA.18G103400 or GLYMA.08G311600 or GLYMA.16G039600 or GLYMA.18G103500 or GLYMA.18G059500 or GLYMA.08G311900 or GLYMA.18G104000 or GLYMA.13G072000 or GLYMA.11G166600 or GLYMA.18G113100 or GLYMA.16G148300 or GLYMA.01G112900 or GLYMA.18G103600 or GLYMA.08G312000 or GLYMA.08G311500 or GLYMA.08G311800 or GLYMA.18G104100 or GLYMA.20G045800 or GLYMA.14G061800 or GLYMA.18G059400 or GLYMA.02G254600.
- H+ + NADPH + oxygen + 4-coumaroylshikimate -> NADP+ + H2O + caffeoylshikimate in the cytosol. RXN-2581, no gene assigned.
- coenzyme A + caffeoylshikimate -> shikimate + caffeoyl-CoA in the cytosol. RXN-2621, encoded by GLYMA.19G244100 or GLYMA.06G118800 or GLYMA.11G227600 or GLYMA.03G246600 or GLYMA.06G097300.
- (S)-malate + caffeoyl-CoA -> coenzyme A + phaselate in the cytosol. RXN-10825, encoded by GLYMA.18G059400 or GLYMA.08G311500 or GLYMA.08G312000 or GLYMA.18G113100 or GLYMA.18G104000 or GLYMA.08G311900 or GLYMA.16G039600 or GLYMA.18G103400 or GLYMA.02G067200 or GLYMA.16G148300 or GLYMA.18G059500 or GLYMA.15G241300 or GLYMA.11G166800 or GLYMA.20G045800 or GLYMA.18G104100 or GLYMA.08G311800 or GLYMA.13G072000 or GLYMA.18G103500 or GLYMA.08G311600 or GLYMA.10G060700 or GLYMA.18G103600 or GLYMA.10G061300 or GLYMA.11G166600.
- caffeoyl-CoA + delphinidin 3,3',5-tri-O-beta;-D-glucoside -> coenzyme A + delphinidin 3-O-glucosyl-5-O-(caffeoylglucoside-3'-O-glucoside) in the cytosol. RXN-8232, encoded by GLYMA.19G039600 or GLYMA.19G069500.
- caffeoyl-CoA + delphinidin 3-O-glucosyl-5-O-(caffeoylglucoside-3'-O-glucoside) -> coenzyme A + gentiodelphin in the cytosol. RXN-8235, encoded by GLYMA.19G039600 or GLYMA.19G069500.
- caffeoyl-CoA + delphinidin 3,5-di-O-beta;-D-glucoside -> coenzyme A + delphinidin 3-O-glucosyl-5-O-caffeoylglucoside in the cytosol. RXN-8233, encoded by GLYMA.19G039600 or GLYMA.19G069500.
- UDP-alpha;-D-glucose + delphinidin 3-O-glucosyl-5-O-caffeoylglucoside -> H+ + UDP + delphinidin 3-O-glucosyl-5-O-(caffeoylglucoside-3'-O-glucoside) in the cytosol. RXN-8234, no gene assigned.
- H+ + NADPH + 4-coumaryl-CoA -> NADP+ + coenzyme A + coumaraldehyde in the cytosol. RXN-1101, no gene assigned.
- H+ + NADPH + coumaraldehyde -> NADP+ + COUMARYL-ALCOHOL_c in the cytosol. RXN-1102, no gene assigned.
- H+ + 4-coumaryl-CoA + cyanidin-3-O-beta;-D-glucoside -> coenzyme A + cyanidin 3-O-p-coumaroylglucoside in the cytosol. cyanidin 3-O-glucoside-p-coumaroyltransferase, encoded by GLYMA.08G249500 or GLYMA.19G039300 or GLYMA.13G302500 or GLYMA.13G302700 or GLYMA.14G034100 or GLYMA.18G271600 or GLYMA.12G199700 or GLYMA.13G302300 or GLYMA.12G199900 or GLYMA.19G039700 or GLYMA.12G199800.
- UDP-alpha;-D-xylose + cyanidin 3-O-p-coumaroylglucoside -> H+ + UDP + cyanidin 3-O-[2"-O-xylosyl) 6"-O-(p-coumaroyl) glucoside in the cytosol. cyanidin 3-O-p-coumaroylglucoside 2-O"-xylosyltransferase, encoded by GLYMA.06G235000.
- UDP-alpha;-D-glucose + cyanidin 3-O-[2"-O-xylosyl) 6"-O-(p-coumaroyl) glucoside -> H+ + UDP + cyanidin 3-O-[2"-O-(xylosyl)-6"-O-(p-coumaroyl) glucoside] 5-O-glucoside in the cytosol. cyanidin 3-O-[2"-O-(xylosyl)-6"-O-(p-coumaroyl) glucoside] 5-O-glucosyltransferase, no gene assigned.
- 4-coumaryl-CoA + cyanidin 3-O-[2"-O-(xylosyl) glucoside -> coenzyme A + cyanidin 3-O-[2"-O-xylosyl) 6"-O-(p-coumaroyl) glucoside in the cytosol. cyanidin 3-O-glucoside-(2"-O-xyloside) 6"-O-acyltransferase, encoded by GLYMA.08G249500 or GLYMA.19G039300 or GLYMA.13G302500 or GLYMA.13G302700 or GLYMA.14G034100 or GLYMA.18G271600 or GLYMA.12G199700 or GLYMA.13G302300 or GLYMA.12G199900 or GLYMA.19G039700 or GLYMA.12G199800.
- 4-coumaryl-CoA + L-quinate -> coenzyme A + trans-5-O-(4-coumaroyl)-D-quinate in the cytosol. RXN-2601, encoded by GLYMA.04G040000 or GLYMA.18G029900 or GLYMA.14G061800 or GLYMA.02G254600 or GLYMA.02G214900.
- H+ + NADPH + oxygen + trans-5-O-(4-coumaroyl)-D-quinate -> NADP+ + H2O + trans-5-O-caffeoyl-D-quinate in the cytosol. 1.14.13.36-RXN, encoded by GLYMA.20G172500.
- coenzyme A + trans-5-O-caffeoyl-D-quinate -> L-quinate + caffeoyl-CoA in the cytosol. RXN-2622, encoded by GLYMA.04G040000 or GLYMA.18G029900 or GLYMA.14G061800 or GLYMA.08G110000 or GLYMA.05G152500 or GLYMA.02G254600.
- (R)-3-(4-hydroxyphenyl)lactate + 4-coumaryl-CoA -> coenzyme A + 4-coumaroyl-4'-hydroxyphenyllactate in the cytosol. RXN-7626, no gene assigned.
- H+ + NADPH + oxygen + 4-coumaroyl-4'-hydroxyphenyllactate -> NADP+ + H2O + caffeoyl-4'-hydroxyphenyllactate in the cytosol. RXN-7628, no gene assigned.
- H+ + NADPH + oxygen + caffeoyl-4'-hydroxyphenyllactate -> NADP+ + H2O + rosmarinate in the cytosol. RXN-7629, no gene assigned.
- H+ + NADPH + oxygen + 4-coumaroyl-4'-hydroxyphenyllactate -> NADP+ + H2O + 4-coumaroyl-3',4'-dihydroxyphenyllactate in the cytosol. RXN-7630, no gene assigned.
- H+ + NADPH + oxygen + 4-coumaroyl-3',4'-dihydroxyphenyllactate -> NADP+ + H2O + rosmarinate in the cytosol. RXN-7631, no gene assigned.
- 4-coumaryl-CoA + cyanidin 3,5-di-O-beta;-D-glucoside -> coenzyme A + shisonin in the cytosol. RXN-8170, encoded by GLYMA.06G041200.
- 4-coumaryl-CoA + cyanidin-3-O-beta;-D-glucoside -> coenzyme A + cyanidin 3-(p-coumaroyl)-glucoside in the cytosol. RXN-8204, encoded by GLYMA.06G041200.
- UDP-alpha;-D-glucose + cyanidin 3-(p-coumaroyl)-glucoside -> H+ + UDP + shisonin in the cytosol. RXN-8205, no gene assigned.
- NAD + coenzyme A + H2O + 4-coumaryl-CoA -> H+ + NADH + acetyl-CoA + 4-hydroxybenzoyl-CoA in the cytosol. RXN3O-1120, no gene assigned.
- H2O + 4-hydroxybenzoyl-CoA -> H+ + coenzyme A + 4-hydroxybenzoate in the cytosol. 3.1.2.23-RXN, no gene assigned.
- UDP-alpha;-D-glucose + 4-hydroxybenzoate -> H+ + UDP + 4-(beta;-D-glucosyloxy)benzoate in the cytosol. 2.4.1.194-RXN, encoded by GLYMA.07G254900 or GLYMA.02G105100 or GLYMA.02G104900 or GLYMA.02G104700 or GLYMA.02G105300 or GLYMA.11G000500 or GLYMA.02G104800.
- 4-hydroxybenzoate + all-trans-nonaprenyl diphosphate -> diphosphate + 3-nonaprenyl-4-hydroxybenzoate in the cytosol. 4-hydroxybenzoate nonaprenyltransferase, encoded by GLYMA.09G272700 or GLYMA.18G216400.
- 4-hydroxybenzoate + all-trans-octaprenyl diphosphate -> diphosphate + 3-octaprenyl-4-hydroxybenzoate in the cytosol. 4OHBENZOATE-OCTAPRENYLTRANSFER-RXN, no gene assigned.
- 4-hydroxybenzoate + all-trans-hexaprenyl diphosphate -> diphosphate + 3-hexaprenyl-4-hydroxybenzoate in the cytosol. RXN-9003, no gene assigned.
- 4-hydroxybenzoate + all-trans-heptaprenyl diphosphate -> diphosphate + 3-heptaprenyl-4-hydroxybenzoate in the cytosol. RXN-9222, no gene assigned.
- 4-hydroxybenzoate + all-trans-decaprenyl diphosphate -> diphosphate + 3-decaprenyl-4-hydroxybenzoate in the cytosol. 4-hydroxybenzoate decaprenyltransferase, no gene assigned.
- H+ + NADPH + oxygen + 4-coumarate -> NADP+ + H2O + trans-caffeate in the cytosol. RXN-1103, no gene assigned.
- coenzyme A + ATP + trans-caffeate -> diphosphate + AMP + caffeoyl-CoA in the cytosol. RXN-1126, no gene assigned.
- trans-caffeate -> cis-caffeate in the cytosol. RXN-8336, no gene assigned.
- H+ + NADPH + 4-hydroxyphenylpyruvate -> NADP+ + (R)-3-(4-hydroxyphenyl)lactate in the cytosol. RXN_7622_NADP_c, encoded by GLYMA.15G016100 or GLYMA.07G019900.
- H2O + pyridoxal 5'-phosphate -> phosphate + pyridoxal in the cytosol. 3.1.3.74-RXN, encoded by GLYMA.02G138700 or GLYMA.15G036600 or GLYMA.10G139400 or GLYMA.04G110000 or GLYMA.10G248900 or GLYMA.03G065900 or GLYMA.07G133500 or GLYMA.01G098700 or GLYMA.20G144800 or GLYMA.07G206300 or GLYMA.03G083200 or GLYMA.U037200 or GLYMA.12G061300 or GLYMA.17G192300 or GLYMA.13G337900 or GLYMA.03G225500 or GLYMA.11G137800 or GLYMA.19G222500 or GLYMA.18G182800.
- NADP+ + pyridoxine <-> H+ + NADPH + pyridoxal in the cytosol. PYRIDOXINE-4-DEHYDROGENASE-RXN, encoded by GLYMA.18G115500 or GLYMA.08G304000 or GLYMA.06G133700.
- ATP + pyridoxal -> H+ + ADP + pyridoxal 5'-phosphate in the cytosol. PYRIDOXKIN-RXN, encoded by GLYMA.11G218700 or GLYMA.18G038600.
- D-glyceraldehyde 3-phosphate + ammonium + D-ribose 5-phosphate -> H+ + 4 H2O + phosphate + pyridoxal 5'-phosphate in the cytosol. pyridoxal 5prime;-phosphate synthase (glutamine hydrolyzing), encoded by GLYMA.01G116100 or GLYMA.01G112800 or GLYMA.13G225000 or GLYMA.15G087200 or GLYMA.03G060100.
- H2O + fructose 1,6-bisphosphate -> phosphate + beta;-D-fructofuranose 6-phosphate in the cytosol. F16BDEPHOS-RXN, encoded by GLYMA.08G067500 or GLYMA.08G182300 or GLYMA.07G182300 or GLYMA.15G050100 or GLYMA.18G193600 or GLYMA.16G168000 or GLYMA.07G142700 or GLYMA.20G166400 or GLYMA.10G225400.
- ATP + beta;-D-fructofuranose 6-phosphate -> H+ + ADP + beta;-D-fructose 2,6-bisphosphate in the cytosol. 6-PHOSPHOFRUCTO-2-KINASE-RXN, encoded by GLYMA.02G228700 or GLYMA.14G195700 or GLYMA.11G172000 or GLYMA.18G060600 or GLYMA.06G028800 or GLYMA.11G169700 or GLYMA.11G172200.
- H2O + beta;-D-fructose 2,6-bisphosphate -> phosphate + beta;-D-fructofuranose 6-phosphate in the cytosol. 3.1.3.46-RXN, encoded by GLYMA.11G172200 or GLYMA.06G028800 or GLYMA.02G228700 or GLYMA.14G195700 or GLYMA.11G172000 or GLYMA.18G060600 or GLYMA.11G169700.
- ATP + beta;-D-fructofuranose 6-phosphate -> H+ + ADP + fructose 1,6-bisphosphate in the cytosol. 6PFRUCTPHOS-RXN, encoded by GLYMA.06G243200 or GLYMA.09G161200 or GLYMA.14G073100 or GLYMA.04G030600 or GLYMA.12G016500 or GLYMA.11G108900 or GLYMA.05G224900 or GLYMA.02G040300 or GLYMA.06G088600 or GLYMA.04G086900 or GLYMA.08G280700 or GLYMA.01G005400 or GLYMA.07G126400 or GLYMA.08G199800 or GLYMA.08G031700 or GLYMA.15G020900 or GLYMA.20G195700 or GLYMA.13G353400 or GLYMA.07G014300 or GLYMA.01G024800 or GLYMA.18G145500 or GLYMA.07G269500 or GLYMA.10G194300.
- alpha;-D-mannose 6-phosphate <-> beta;-D-fructofuranose 6-phosphate in the cytosol. MANNPISOM-RXN, encoded by GLYMA.08G365900 or GLYMA.18G296300 or GLYMA.13G045700 or GLYMA.19G049300.
- D-fructose 6-phosphate <-> beta;-D-fructofuranose 6-phosphate in the cytosol. RXN-14812, no gene assigned.
- UDP-alpha;-D-glucose + beta;-D-fructofuranose 6-phosphate -> H+ + UDP + sucrose 6F-phosphate in the cytosol. SUCROSE-PHOSPHATE-SYNTHASE-RXN, encoded by GLYMA.04G110200 or GLYMA.17G109700 or GLYMA.14G029100 or GLYMA.13G161600 or GLYMA.08G308600 or GLYMA.06G323700 or GLYMA.18G108100.
- H2O + sucrose 6F-phosphate -> phosphate + sucrose in the cytosol. SUCROSE-PHOSPHATASE-RXN, encoded by GLYMA.10G120100 or GLYMA.10G086600 or GLYMA.20G070500.
- Pumped-PROTON_c <-> H+ + sucrose in the cytosol. Sucrose_tx, no gene assigned.
- alpha;-D-glucose 1-phosphate <-> beta;-D-glucose 6-phosphate in the cytosol. PHOSPHOGLUCMUT-RXN, encoded by GLYMA.10G241000 or GLYMA.20G153600.
- alpha;-D-glucose 6-phosphate -> beta;-D-fructofuranose 6-phosphate in the cytosol. RXN-6182, no gene assigned.
- UDP-alpha;-D-glucose + alpha;-D-glucose 6-phosphate -> H+ + UDP + alpha;,alpha;-trehalose 6-phosphate in the cytosol. TREHALOSE6PSYN-RXN, encoded by GLYMA.06G184200 or GLYMA.08G120800 or GLYMA.15G210100 or GLYMA.01G031900 or GLYMA.06G275600 or GLYMA.17G067800 or GLYMA.07G169000 or GLYMA.05G036100 or GLYMA.02G086200 or GLYMA.18G136200 or GLYMA.05G163600 or GLYMA.08G288600 or GLYMA.10G270800 or GLYMA.12G234200 or GLYMA.13G092500 or GLYMA.13G264600 or GLYMA.20G120300 or GLYMA.02G033500 or GLYMA.07G172000 or GLYMA.12G129800 or GLYMA.04G180900.
- H2O + alpha;,alpha;-trehalose 6-phosphate -> phosphate + alpha;,alpha;-trehalose in the cytosol. TREHALOSEPHOSPHA-RXN, encoded by GLYMA.08G137500 or GLYMA.06G318400 or GLYMA.14G171700 or GLYMA.07G165100 or GLYMA.16G025600 or GLYMA.11G239300 or GLYMA.13G088300 or GLYMA.04G103600 or GLYMA.12G005200 or GLYMA.17G138700 or GLYMA.18G018100 or GLYMA.04G237900 or GLYMA.06G104800 or GLYMA.05G179800 or GLYMA.04G119700 or GLYMA.09G231400 or GLYMA.12G146200 or GLYMA.09G146300 or GLYMA.06G126300 or GLYMA.11G168300 or GLYMA.12G129800 or GLYMA.04G180900 or GLYMA.02G086200 or GLYMA.05G036100 or GLYMA.20G120300 or GLYMA.07G172000 or GLYMA.10G270800 or GLYMA.08G288600 or GLYMA.17G067800 or GLYMA.02G033500 or GLYMA.06G275600 or GLYMA.13G092500 or GLYMA.06G184200 or GLYMA.18G136200 or GLYMA.01G031900 or GLYMA.01G092600 or GLYMA.18G108500.
- H2O + alpha;,alpha;-trehalose -> beta;-D-glucose + alpha;-D-glucose in the cytosol. TREHALA-RXN, encoded by GLYMA.05G219800.
- ATP + beta;-D-fructofuranose -> H+ + ADP + beta;-D-fructofuranose 6-phosphate in the cytosol. fructokinase, encoded by GLYMA.17G182400 or GLYMA.09G144600 or GLYMA.17G257800 or GLYMA.14G218800 or GLYMA.07G124500 or GLYMA.05G110500 or GLYMA.17G156200 or GLYMA.12G021700 or GLYMA.11G015800 or GLYMA.01G226900 or GLYMA.11G095600 or GLYMA.10G034000 or GLYMA.13G120200 or GLYMA.10G240800 or GLYMA.11G127200 or GLYMA.01G109700 or GLYMA.20G153900 or GLYMA.09G266300 or GLYMA.18G224400 or GLYMA.10G176900 or GLYMA.01G062100 or GLYMA.03G074800 or GLYMA.15G029800 or GLYMA.20G213300 or GLYMA.02G120300 or GLYMA.12G051800 or GLYMA.02G245800 or GLYMA.13G344500 or GLYMA.16G200600 or GLYMA.09G148900 or GLYMA.14G215900.
- ATP + beta;-D-fructofuranose -> H+ + ADP + beta;-D-fructofuranose 1-phosphate in the cytosol. KETOHEXOKINASE-RXN, encoded by GLYMA.10G041500.
- H2O + beta;-D-fructofuranose 1-phosphate -> phosphate + beta;-D-fructofuranose in the cytosol. RXN0-5186, encoded by GLYMA.03G230900 or GLYMA.08G134300 or GLYMA.05G177000 or GLYMA.16G093200.
- 2 raffinose -> stachyose + sucrose in the cytosol. RXN-8287, encoded by GLYMA.09G273400 or GLYMA.16G220400 or GLYMA.18G215700 or GLYMA.03G002000.
- 2 verbascose -> stachyose + ajugose in the cytosol. RXN-8285, encoded by GLYMA.09G273400 or GLYMA.16G220400 or GLYMA.18G215700 or GLYMA.03G002000.
- H2O + verbascose -> stachyose + alpha;-D-galactose in the cytosol. Verbascose-Degradation, no gene assigned.
- UDP-alpha;-D-galactose <-> UDP-alpha;-D-galactofuranose in the cytosol. GALPMUT-RXN, no gene assigned.
- UDP-alpha;-D-galactose + soyasapogenol B-3-O-beta;-glucuronide -> H+ + UDP + soyasaponin III in the cytosol. soyasapogenol B glucuronide galactosyltransferase, encoded by GLYMA.18G208300 or GLYMA.09G280500 or GLYMA.15G221300 or GLYMA.11G053400 or GLYMA.20G109300 or GLYMA.18G208600 or GLYMA.18G208500 or GLYMA.10G280300 or GLYMA.09G280400 or GLYMA.01G046300 or GLYMA.10G280400 or GLYMA.01G188800 or GLYMA.18G208400 or G-12775.
- UDP-L-rhamnose + soyasaponin III -> H+ + UDP + soyasaponin I in the cytosol. soyasaponinIII rhamnosyltransferase, encoded by GLYMA.18G148500 or GLYMA.16G033300 or GLYMA.08G181000 or GLYMA.07G067200 or GLYMA.10G104700 or GLYMA.18G148200 or GLYMA.16G033200 or GLYMA.15G051400 or GLYMA.07G067300 or GLYMA.08G277200 or GLYMA.08G278200 or GLYMA.08G277900 or GLYMA.03G103200 or G-12776.
- UDP-alpha;-D-galactose + 1D-chiro-inositol -> H+ + UDP + fagopyritol B1 in the cytosol. RXN-8435, encoded by G-9692.
- UDP-alpha;-D-glucose <-> UDP-alpha;-D-galactose in the cytosol. UDPGLUCEPIM-RXN, encoded by GLYMA.07G237700 or GLYMA.17G035800 or GLYMA.08G023100 or GLYMA.01G225800 or GLYMA.08G011800 or GLYMA.11G017100 or GLYMA.18G145700 or GLYMA.05G204700 or GLYMA.07G271200 or GLYMA.12G162600 or GLYMA.18G211700 or GLYMA.05G217100.
- H+ + GTP + alpha;-D-glucose 1-phosphate -> diphosphate + GDP-alpha;-D-glucose in the cytosol. 2.7.7.34-RXN, no gene assigned.
- GDP-alpha;-D-glucose -> H+ + GDP + (1,4-beta-D-glucosyl)n in the cytosol. CELLULOSE_SYNTHASE_GDP_FORMING_RXN_c, encoded by GLYMA.16G165900 or GLYMA.08G145600 or GLYMA.02G080900 or GLYMA.10G223500 or GLYMA.05G187300 or GLYMA.18G098100.
- phosphate + GDP-alpha;-D-glucose -> H+ + GDP + glucose-1-phosphate in the cytosol. RXN-10786, encoded by GLYMA.02G292800 or GLYMA.18G092900 or GLYMA.08G319500 or GLYMA.14G021800.
- GDP-alpha;-D-glucose <-> GDP-alpha;-D-mannose in the cytosol. GDP-alpha;-D-glucose 2-epimerase, no gene assigned.
- GDP-alpha;-D-mannose -> GDP-4-dehydro-alpha;-D-rhamnose + H2O in the cytosol. GDPMANDEHYDRA-RXN, encoded by GLYMA.11G075700 or GLYMA.01G167500.
- H+ + NADPH + GDP-4-dehydro-alpha;-D-rhamnose -> NADP+ + GDP-beta;-L-fucose in the cytosol. 1.1.1.271-RXN, encoded by GLYMA.09G280100 or GLYMA.18G208900.
- phosphate + GDP-alpha;-D-mannose -> H+ + alpha;-D-mannose 1-phosphate + GDP in the cytosol. MANNPGUANYLTRANGDP-RXN, encoded by GLYMA.02G250800 or GLYMA.14G021800 or GLYMA.14G065900 or GLYMA.02G292800 or GLYMA.18G092900 or GLYMA.08G319500.
- H+ + alpha;-D-mannose 1-phosphate + GTP -> diphosphate + GDP-alpha;-D-mannose in the cytosol. 2.7.7.13-RXN, encoded by GLYMA.11G223700 or GLYMA.04G178400 or GLYMA.18G034400 or GLYMA.14G065900 or GLYMA.19G072300 or GLYMA.19G050100 or GLYMA.06G186400 or GLYMA.11G223500 or GLYMA.02G250800.
- GDP-alpha;-D-mannose <-> GDP-beta;-L-galactose in the cytosol. RXN-1882, encoded by GLYMA.10G162000 or GLYMA.20G224400 or GLYMA.19G244600 or GLYMA.19G244700 or GLYMA.03G247000.
- GDP-beta;-L-gulose <-> GDP-beta;-L-galactose in the cytosol. RXN-7772, encoded by GLYMA.03G247000 or GLYMA.20G224400 or GLYMA.19G244700 or GLYMA.19G244600 or GLYMA.10G162000.
- alpha;-D-mannose 1-phosphate + GDP-beta;-L-galactose -> GDP-alpha;-D-mannose + beta;-L-galactose 1-phosphate in the cytosol. RXN4FS-12, encoded by GLYMA.14G021800 or GLYMA.02G292800 or GLYMA.18G092900 or GLYMA.08G319500.
- H2O + beta;-L-galactose 1-phosphate -> phosphate + L-galactopyranose in the cytosol. RXNQT-4142, encoded by GLYMA.04G009800 or GLYMA.15G115500 or GLYMA.09G011100 or GLYMA.07G266200 or GLYMA.06G009800.
- NAD + L-galactopyranose -> H+ + NADH + L-galactono-1,4-lactone in the cytosol. L-galactose dehydrogenase, encoded by GLYMA.08G064100 or GLYMA.07G185100.
- L-galactono-1,4-lactone + 4 an oxidized c-type cytochrome -> 4 H+ + L-dehydro-ascorbate + 4 a reduced c-type cytochrome in the cytosol. RXN-13183, encoded by GLYMA.02G166300 or GLYMA.10G104100.
- H2O + L-dehydro-ascorbate -> dehydroascorbate (bicyclic form) in the cytosol. RXN-12862, no gene assigned.
- dehydroascorbate (bicyclic form) -> H+ + 2,3-dioxo-L-gulonate in the cytosol. dehydroascorbate hydrolase, no gene assigned.
- 2,3-dioxo-L-gulonate -> 2-carboxy-L-xylonolactone in the cytosol. RXN-12870, no gene assigned.
- H2O + 2-carboxy-L-xylonolactone -> H+ + 2-carboxy-L-threo-pentonate in the cytosol. RXN-12871, no gene assigned.
- oxygen + 2 L-dehydro-ascorbate -> 2 H+ + 2 cyclic-2,3-O-oxalyl-L-threonate in the cytosol. RXN-12869, no gene assigned.
- cyclic-2,3-O-oxalyl-L-threonate <-> cyclic- 3,4-O-oxalyl-L-threonate in the cytosol. RXN-12872, no gene assigned.
- GDP-alpha;-D-mannose -> GDP-beta;-L-gulose in the cytosol. RXN-7771, encoded by GLYMA.03G247000 or GLYMA.20G224400 or GLYMA.19G244700 or GLYMA.19G244600 or GLYMA.10G162000.
- phosphate + GDP-beta;-L-gulose -> H+ + GDP + beta;-L-gulose 1-phosphate in the cytosol. RXN4FS-8, no gene assigned.
- H2O + beta;-L-gulose 1-phosphate -> phosphate + L-gulopyranose in the cytosol. RXN4FS-9, no gene assigned.
- NAD + L-gulopyranose -> H+ + NADH + L-gulono-1,4-lactone in the cytosol. L-gulose 1-dehydrogenase, no gene assigned.
- oxygen + L-gulono-1,4-lactone -> hydrogen peroxide + L-xylo-hex-3-ulono-1,4-lactone in the cytosol. L-gulonolactone oxidase, encoded by GLYMA.16G020100 or GLYMA.17G195100 or GLYMA.16G020000 or GLYMA.07G050900 or GLYMA.19G259300 or GLYMA.16G019900 or GLYMA.03G260600 or GLYMA.19G259400.
- L-xylo-hex-3-ulono-1,4-lactone -> H+ + L-ascorbate in the cytosol. RXN-8784, no gene assigned.
- L-ascorbate + 2 an oxidized c-type cytochrome -> H+ + L-dehydro-ascorbate + 2 a reduced c-type cytochrome in the cytosol. RXN-12876, no gene assigned.
- 2 H+ + 2 L-ascorbate + violaxanthin -> 2 H2O + 2 L-dehydro-ascorbate + zeaxanthin in the cytosol. RXN-13185, encoded by GLYMA.05G184900 or GLYMA.08G142900 or GLYMA.03G253500 or GLYMA.19G251000.
- 2 H+ + 2 NADPH + 2 oxygen + zeaxanthin -> 2 NADP+ + 2 H2O + violaxanthin in the cytosol. RXN-13193, encoded by GLYMA.04G180600 or GLYMA.20G058100 or GLYMA.11G055700 or GLYMA.17G174500 or GLYMA.01G186200 or GLYMA.02G289400 or GLYMA.09G098900 or GLYMA.14G153300 or GLYMA.17G075800 or GLYMA.09G000600 or GLYMA.14G025600 or GLYMA.15G205900 or GLYMA.13G155200.
- 2 oxygen + violaxanthin -> 4,9-dimethyldodeca-2,4,6,8,10-pentaene-1,12-dial + 2 5,6-epoxy-3-hydroxy-9-apo-beta;-caroten-9-one in the cytosol. RXN-7886, encoded by GLYMA.13G202200 or GLYMA.12G236700.
- violaxanthin <-> trans-neoxanthin in the cytosol. RXN1F-155, encoded by GLYMA.08G365700 or GLYMA.19G047800 or GLYMA.18G296600 or GLYMA.12G186300 or GLYMA.13G315200.
- trans-neoxanthin -> 9'-cis-neoxanthin in the cytosol. neoxanthin isomerase, no gene assigned.
- oxygen + 9'-cis-neoxanthin -> 2-cis,4-trans-xanthoxin + (3S,5R,6R)-3,5-dihydroxy-6,7-didehydro-5,6-dihydro-12'-apo-beta;-caroten-12'-al in the cytosol. RXN-698, encoded by GLYMA.01G154900 or GLYMA.05G140900 or GLYMA.06G085000 or GLYMA.08G176300 or GLYMA.08G096200 or GLYMA.04G083500 or GLYMA.15G250100 or GLYMA.08G255400 or GLYMA.04G083600 or GLYMA.06G085100.
- NAD + 2-cis,4-trans-xanthoxin -> H+ + NADH + (+)-cis-abscisic aldehyde in the cytosol. 1.1.1.288-RXN, encoded by GLYMA.08G255600 or GLYMA.18G209200 or GLYMA.16G049500 or GLYMA.03G041500 or GLYMA.09G279800 or GLYMA.11G151700 or GLYMA.11G151400.
- (+)-cis-abscisic aldehyde + oxygen + H2O -> H+ + hydrogen peroxide + 2-cis-abscisate in the cytosol. 1.2.3.14-RXN, no gene assigned.
- H+ + NADPH + oxygen + 2-cis-abscisate -> NADP+ + H2O + 8'-hydroxyabscisate in the cytosol. 1.14.13.93-RXN, encoded by GLYMA.02G053700 or GLYMA.07G126700 or GLYMA.17G133900 or GLYMA.04G030200 or GLYMA.16G076600 or GLYMA.02G132200 or GLYMA.07G212700 or GLYMA.02G083200 or GLYMA.09G218600 or GLYMA.05G051900 or GLYMA.02G083000 or GLYMA.17G242200 or GLYMA.16G109300 or GLYMA.06G030200 or GLYMA.09G282900 or GLYMA.16G168900 or GLYMA.14G082900 or GLYMA.01G153300 or GLYMA.16G110700 or GLYMA.12G146400 or GLYMA.16G168600.
- 8'-hydroxyabscisate -> phaseic acid in the cytosol. RXN-8153, no gene assigned.
- 2-cis-abscisate + UDP-alpha;-D-glucose -> UDP + beta;-D-glucopyranosyl abscisate in the cytosol. RXN-8155, encoded by GLYMA.10G262700 or GLYMA.02G104400 or GLYMA.07G215500 or GLYMA.02G104500 or GLYMA.17G166500 or GLYMA.02G104300.
- oxygen + 9'-cis-neoxanthin -> 5,6-epoxy-3-hydroxy-12'-apo-beta;-caroten-12'-al + grasshopper ketone in the cytosol. RXN-7893, encoded by GLYMA.13G202200 or GLYMA.12G236700.
- oxygen + 5,6-epoxy-3-hydroxy-12'-apo-beta;-caroten-12'-al -> 4,9-dimethyldodeca-2,4,6,8,10-pentaene-1,12-dial + 5,6-epoxy-3-hydroxy-9-apo-beta;-caroten-9-one in the cytosol. RXN-7892, encoded by GLYMA.13G202200 or GLYMA.12G236700.
- oxygen + 9'-cis-neoxanthin -> 5,6-epoxy-3-hydroxy-9-apo-beta;-caroten-9-one + 3,5-dihydroxy-6,7-didehydro-12'-apo-beta;-caroten-12'-al in the cytosol. RXN-7894, encoded by GLYMA.13G202200 or GLYMA.12G236700.
- oxygen + 3,5-dihydroxy-6,7-didehydro-12'-apo-beta;-caroten-12'-al -> 4,9-dimethyldodeca-2,4,6,8,10-pentaene-1,12-dial + grasshopper ketone in the cytosol. RXN-7895, encoded by GLYMA.13G202200 or GLYMA.12G236700.
- 2 H+ + 2 NADH + 2 oxygen + zeaxanthin -> 2 NAD + 2 H2O + violaxanthin in the cytosol. RXN-13193, encoded by GLYMA.04G180600 or GLYMA.20G058100 or GLYMA.11G055700 or GLYMA.17G174500 or GLYMA.01G186200 or GLYMA.02G289400 or GLYMA.09G098900 or GLYMA.14G153300 or GLYMA.17G075800 or GLYMA.09G000600 or GLYMA.14G025600 or GLYMA.15G205900 or GLYMA.13G155200.
- 2 oxygen + zeaxanthin -> 4,9-dimethyldodeca-2,4,6,8,10-pentaene-1,12-dial + 2 3-hydroxy-beta;-ionone in the cytosol. RXN-7885, encoded by GLYMA.13G202200 or GLYMA.12G236700.
- H+ + NADPH + oxygen + zeaxanthin -> NADP+ + H2O + antheraxanthin in the cytosol. zeaxanthin epoxidase, encoded by GLYMA.04G180600 or GLYMA.20G058100 or GLYMA.02G289400 or GLYMA.09G098900 or GLYMA.14G153300 or GLYMA.17G075800 or GLYMA.01G186200 or GLYMA.17G174500 or GLYMA.09G000600 or GLYMA.14G025600 or GLYMA.15G205900 or GLYMA.13G155200 or GLYMA.11G055700.
- H+ + NADPH + oxygen + antheraxanthin -> NADP+ + H2O + violaxanthin in the cytosol. antheraxanthin epoxidase, encoded by GLYMA.04G180600 or GLYMA.20G058100 or GLYMA.02G289400 or GLYMA.09G098900 or GLYMA.14G153300 or GLYMA.17G075800 or GLYMA.01G186200 or GLYMA.17G174500 or GLYMA.09G000600 or GLYMA.14G025600 or GLYMA.15G205900 or GLYMA.13G155200 or GLYMA.11G055700.
- H+ + NADH + oxygen + antheraxanthin -> NAD + H2O + violaxanthin in the cytosol. antheraxanthin epoxidase, encoded by GLYMA.04G180600 or GLYMA.20G058100 or GLYMA.02G289400 or GLYMA.09G098900 or GLYMA.14G153300 or GLYMA.17G075800 or GLYMA.01G186200 or GLYMA.17G174500 or GLYMA.09G000600 or GLYMA.14G025600 or GLYMA.15G205900 or GLYMA.13G155200 or GLYMA.11G055700.
- H+ + NADH + oxygen + zeaxanthin -> NAD + H2O + antheraxanthin in the cytosol. zeaxanthin epoxidase, encoded by GLYMA.04G180600 or GLYMA.20G058100 or GLYMA.02G289400 or GLYMA.09G098900 or GLYMA.14G153300 or GLYMA.17G075800 or GLYMA.01G186200 or GLYMA.17G174500 or GLYMA.09G000600 or GLYMA.14G025600 or GLYMA.15G205900 or GLYMA.13G155200 or GLYMA.11G055700.
- 2 oxygen + zeaxanthin -> 2 (3S)-3-hydroxycyclocitral + crocetin dialdehyde in the cytosol. RXN-8469, encoded by GLYMA.01G154900.
- L-ascorbate + Fe3+ -> IRON(II) + monodehydroascorbate radical in the cytosol. RXN-15598, encoded by GLYMA.13G047600 or GLYMA.20G012400 or GLYMA.07G174600 or GLYMA.01G089700 or GLYMA.20G012500 or GLYMA.08G094000 or GLYMA.02G101300 or GLYMA.19G044200 or GLYMA.05G138800 or GLYMA.20G158300 or GLYMA.10G236200.
- NADPH + 2 monodehydroascorbate radical -> H+ + NADP+ + 2 L-ascorbate in the cytosol. monodehydroascorbate reductase (NADPH), encoded by GLYMA.10G067500 or GLYMA.11G209100.
- 2 H+ + hydrogen peroxide + 2 L-ascorbate -> 2 H2O + 2 monodehydroascorbate radical in the cytosol. L-ascorbate peroxidase, encoded by GLYMA.02G209000 or GLYMA.19G103900 or GLYMA.15G180400 or GLYMA.01G162400 or GLYMA.14G177200 or GLYMA.12G073100 or GLYMA.12G032300 or GLYMA.10G072600 or GLYMA.04G248300 or GLYMA.01G164600 or GLYMA.11G107200 or GLYMA.01G164700 or GLYMA.06G114400 or GLYMA.11G078400 or GLYMA.19G051400 or GLYMA.U021900 or GLYMA.11G080900 or GLYMA.06G068200.
- 2 monodehydroascorbate radical -> H+ + L-dehydro-ascorbate + L-ascorbate in the cytosol. L-ascorbate peroxidase, no gene assigned.
- 4 H+ + oxygen + 4 L-ascorbate -> 2 H2O + 4 monodehydroascorbate radical in the cytosol. RXN-3541, encoded by GLYMA.06G307100 or GLYMA.05G082900 or GLYMA.15G109000 or GLYMA.19G054000 or GLYMA.13G033600 or GLYMA.07G261800 or GLYMA.14G041300 or GLYMA.12G192800 or GLYMA.17G180400 or GLYMA.01G183100 or GLYMA.06G318800 or GLYMA.08G343500 or GLYMA.05G056100 or GLYMA.20G051600 or GLYMA.08G138900 or GLYMA.11G256700 or GLYMA.17G012300 or GLYMA.06G019800 or GLYMA.12G097700 or GLYMA.04G119600 or GLYMA.07G225400 or GLYMA.05G082700 or GLYMA.20G051700 or GLYMA.20G051900 or GLYMA.17G138300 or GLYMA.U040600 or GLYMA.07G225300 or GLYMA.17G180500 or GLYMA.20G025200 or GLYMA.11G059200 or GLYMA.13G076900.
- H+ + hydrogen peroxide + L-ascorbate -> 2 H2O + L-dehydro-ascorbate in the cytosol. L_ASCORBATE_PEROXIDASE_RXN_c, encoded by GLYMA.U021900 or GLYMA.01G164600 or GLYMA.15G180400 or GLYMA.14G177200 or GLYMA.19G103900 or GLYMA.02G209000 or GLYMA.19G051400 or GLYMA.11G107200 or GLYMA.01G164700 or GLYMA.12G032300 or GLYMA.06G114400 or GLYMA.04G248300 or GLYMA.01G162400 or GLYMA.11G080900 or GLYMA.12G073100 or GLYMA.10G072600 or GLYMA.06G068200 or GLYMA.11G078400.
- IRON(II) + protoporphyrin IX -> 2 H+ + Heme in the cytosol. PROTOHEMEFERROCHELAT-RXN, encoded by GLYMA.U039000 or GLYMA.04G050400 or GLYMA.05G197600 or GLYMA.08G005000 or GLYMA.04G205600 or GLYMA.06G051100 or GLYMA.06G159900.
- hydrogen peroxide + IRON(II) -> OH- + Fe3+ + hydroxyl radical in the cytosol. Fenton reaction, no gene assigned.
- 2 oxygen + 2 IRON(II) -> 2 Fe3+ + 2 superoxide anion in the cytosol. RXN-12541, no gene assigned.
- 2 H+ + 2 superoxide anion -> hydrogen peroxide + oxygen in the cytosol. SUPEROX-DISMUT-RXN, encoded by GLYMA.06G144500 or GLYMA.10G117100 or GLYMA.12G178800 or GLYMA.03G242900 or GLYMA.20G050800 or GLYMA.10G193500 or GLYMA.16G153900 or GLYMA.19G240400 or GLYMA.02G087700 or GLYMA.12G081300 or GLYMA.04G221300 or GLYMA.11G192700 or GLYMA.20G196900.
- 4 H+ + oxygen + 4 IRON(II) -> 2 H2O + 4 Fe3+ in the cytosol. RXN0-1483, encoded by GLYMA.02G262500 or GLYMA.05G095400 or GLYMA.14G197500 or GLYMA.18G024600 or GLYMA.14G056800 or GLYMA.01G124500 or GLYMA.19G118800 or GLYMA.07G155200 or GLYMA.18G004600 or GLYMA.18G205800 or GLYMA.03G050100 or GLYMA.02G230400 or GLYMA.11G232600 or GLYMA.03G007300.
- oxygen + L-gulono-1,4-lactone -> H+ + hydrogen peroxide + L-ascorbate in the cytosol. RXN-13689, encoded by GLYMA.16G020100 or GLYMA.17G195100 or GLYMA.16G020000 or GLYMA.07G050900 or GLYMA.19G259300 or GLYMA.16G019900 or GLYMA.03G260600 or GLYMA.19G259400.
- H2O + L-gulono-1,4-lactone -> H+ + L-gulonate in the cytosol. RXN-8783, no gene assigned.
- 4 an oxidized c-type cytochrome + L-gulono-1,4-lactone -> 4 H+ + L-dehydro-ascorbate + 4 a reduced c-type cytochrome in the cytosol. RXN4FS-11, encoded by GLYMA.02G166300 or GLYMA.10G104100.
- alpha;-D-glucose 1-phosphate + GDP-beta;-L-galactose -> GDP-alpha;-D-glucose + beta;-L-galactose 1-phosphate in the cytosol. RXN4FS-13, encoded by GLYMA.14G021800 or GLYMA.02G292800 or GLYMA.18G092900 or GLYMA.08G319500.
- phosphate + GDP-beta;-L-galactose -> H+ + GDP + beta;-L-galactose 1-phosphate in the cytosol. RXNQT-4141, encoded by GLYMA.14G021800 or GLYMA.08G319500 or GLYMA.18G092900 or GLYMA.02G292800.
- H+ + alpha;-D-glucose 1-phosphate + TTP -> diphosphate + dTDP-alpha;-D-glucose in the cytosol. DTDPGLUCOSEPP-RXN, no gene assigned.
- dTDP-alpha;-D-glucose -> H2O + dTDP-4-dehydro-6-deoxy-alpha;-D-glucopyranose in the cytosol. DTDPGLUCDEHYDRAT-RXN, no gene assigned.
- dTDP-4-dehydro-6-deoxy-alpha;-D-glucopyranose -> dTDP-4-dehydro-beta;-L-rhamnose in the cytosol. DTDPDEHYDRHAMEPIM-RXN, encoded by GLYMA.05G050500 or GLYMA.01G215400 or GLYMA.17G132500.
- H+ + NADPH + dTDP-4-dehydro-6-deoxy-alpha;-D-glucopyranose -> NADP+ + dTDP-beta;-L-rhamnose in the cytosol. RXN-5461, encoded by GLYMA.05G050500 or GLYMA.01G215400 or GLYMA.17G132500.
- NADP+ + dTDP-beta;-L-rhamnose -> H+ + NADPH + dTDP-4-dehydro-beta;-L-rhamnose in the cytosol. DTDPDEHYRHAMREDUCT-RXN, encoded by GLYMA.07G075200 or GLYMA.03G015100 or GLYMA.01G215400 or GLYMA.05G050500 or GLYMA.17G132500.
- NAD + dTDP-beta;-L-rhamnose -> H+ + NADH + dTDP-4-dehydro-6-deoxy-alpha;-D-glucopyranose in the cytosol. DTDPRHAMSYNTHMULTI-RXN, encoded by GLYMA.05G050500 or GLYMA.01G215400 or GLYMA.17G132500.
- H+ + UTP + alpha;-D-glucose 1-phosphate <-> UDP-alpha;-D-glucose + diphosphate in the cytosol. GLUC1PURIDYLTRANS-RXN, encoded by GLYMA.12G133100 or GLYMA.09G113700 or GLYMA.11G231700 or GLYMA.18G025500 or GLYMA.10G114200 or GLYMA.14G210700 or GLYMA.02G241100 or GLYMA.19G104700 or GLYMA.06G001900 or GLYMA.18G044400 or GLYMA.U041600 or GLYMA.04G245100 or GLYMA.13G152500 or GLYMA.06G118100.
- UDP-alpha;-D-glucose + phenylacetothiohydroximate -> UDP + benzyl-desulfoglucosinolate in the cytosol. 2.4.1.195-RXN, encoded by GLYMA.02G029900 or GLYMA.01G036000.
- H2O + UDP-alpha;-D-glucose + limonin -> 2 H+ + UDP + glucosyl-limonin in the cytosol. 2.4.1.210-RXN, encoded by GLYMA.19G029600.
- UDP-alpha;-D-glucose + benzene-1,4-diol -> H+ + UDP + hydroquinone-O-beta;-D-glucopyranoside in the cytosol. 2.4.1.218-RXN, encoded by GLYMA.08G338700 or GLYMA.19G254500 or GLYMA.08G338500 or GLYMA.07G116500 or GLYMA.08G338800 or GLYMA.01G074600 or GLYMA.07G110300 or GLYMA.08G338200 or GLYMA.19G102800 or GLYMA.07G119400 or GLYMA.08G367000 or GLYMA.07G110500 or GLYMA.08G338100 or GLYMA.03G116100 or GLYMA.08G338900 or GLYMA.03G104500 or GLYMA.03G256500 or GLYMA.03G115800 or GLYMA.08G338300 or GLYMA.03G116200 or GLYMA.03G104800 or GLYMA.08G338600 or GLYMA.03G104700.
- UDP-alpha;-D-glucose + gallate -> UDP + 1-O-galloyl-beta;-D-glucose in the cytosol. GALLATE-1-BETA-GLUCOSYLTRANSFERASE-RXN, encoded by GLYMA.20G128100 or GLYMA.14G166400.
- UDP-alpha;-D-glucose + indole-3-butyrate -> UDP + indole-3-butyryl-glucose in the cytosol. RXN-11655, encoded by GLYMA.02G230900 or GLYMA.18G265700 or GLYMA.09G246000 or GLYMA.02G231000 or GLYMA.11G164600 or GLYMA.14G198100 or GLYMA.14G198300.
- UDP-alpha;-D-glucose + benzoate -> UDP + benzoyl-beta;-D-glucopyranose in the cytosol. RXN-11660, encoded by GLYMA.13G061400 or GLYMA.08G125600 or GLYMA.02G310200.
- UDP-alpha;-D-glucose + gentisate -> H+ + UDP + 2,5-dihydroxybenzoate 5-O-beta;-D-glucoside in the cytosol. RXN-11705, encoded by GLYMA.01G067100 or GLYMA.06G206700 or GLYMA.14G054400.